Cardiolipin Biosynthesis CL(16:1(9Z)/18:4(6Z,9Z,12Z,15Z)/20:2(11Z,14Z)/20:5(5Z,8Z,11Z,14Z,17Z)) (SMP0210503)

Organism: Homo sapiens
Category: Metabolite Pathway / Metabolic

Summary:
Cardiolipin (CL) is an important component of the inner mitochondrial membrane where it constitutes about 20% of the total lipid composition. It is essential for the optimal function of numerous enzymes that are involved in mitochondrial energy metabolism (Wikipedia). Cardiolipin biosynthesis occurs mainly in the mitochondria, but there also exists an alternative synthesis route for CDP-diacylglycerol that takes place in the endoplasmic reticulum. This second route may supplement this pathway. All membrane-localized enzymes are coloured dark green in the image. First, dihydroxyacetone phosphate (or glycerone phosphate) from glycolysis is used by the cytosolic enzyme glycerol-3-phosphate dehydrogenase [NAD(+)] to synthesize sn-glycerol 3-phosphate. Second, the mitochondrial outer membrane enzyme glycerol-3-phosphate acyltransferase esterifies an acyl-group to the sn-1 position of sn-glycerol 3-phosphate to form 1-acyl-sn-glycerol 3-phosphate (lysophosphatidic acid or LPA). Third, the enzyme 1-acyl-sn-glycerol-3-phosphate acyltransferase converts LPA into phosphatidic acid (PA or 1,2-diacyl-sn-glycerol 3-phosphate) by esterifying an acyl-group to the sn-2 position of the glycerol backbone. PA is then transferred to the inner mitochondrial membrane to continue cardiolipin synthesis. Fourth, magnesium-dependent phosphatidate cytidylyltransferase catalyzes the conversion of PA into CDP-diacylglycerol. Fifth, CDP-diacylglycerol--glycerol-3-phosphate 3-phosphatidyltransferase synthesizes phosphatidylglycerophosphate (PGP). Sixth, phosphatidylglycerophosphatase and protein-tyrosine phosphatase dephosphorylates PGP to form phosphatidylglycerol (PG). Last, cardiolipin synthase catalyzes the synthesis of cardiolipin by transferring a phosphatidyl group from a second CDP-diacylglycerol to PG. It requires a divalent metal cation cofactor.

Proteins:
Glycerol-3-phosphate dehydrogenase [NAD(+)], cytoplasmic (GPD1, P21695); 1-Acyl-sn-glycerol-3-phosphate acyltransferase epsilon (AGPAT5, Q9NUQ2); Phosphatidate cytidylyltransferase 2 (CDS2, O95674); CDP-diacylglycerol--glycerol-3-phosphate 3-phosphatidyltransferase, mitochondrial (PGS1, Q32NB8); Phosphatidylglycerophosphatase and protein-tyrosine phosphatase 1 (PTPMT1, Q8WUK0); Cardiolipin synthase (CRLS1, Q9UJA2); Glycerol-3-phosphate acyltransferase

Genes in the diagram:
GPAM

Metabolites:
Coenzyme A; Cytidine monophosphate; Cytidine triphosphate; Dihydroxyacetone phosphate; Glycerol 3-phosphate; Hydrogen Ion; LysoPA(16:1(9Z)/0:0); NAD; NADH; PA(16:1(9Z)/18:4(6Z,9Z,12Z,15Z)); PG(16:0/16:0); Phosphate; Pyrophosphate; Stearidonoyl-CoA; Water

Reactions among these elements:
1. Dihydroxyacetone phosphate + NADH => Glycerol 3-phosphate + NAD; catalysed by Glycerol-3-phosphate dehydrogenase [NAD(+)], cytoplasmic (GPD1)
2. LysoPA(16:1(9Z)/0:0) + Stearidonoyl-CoA => Coenzyme A + PA(16:1(9Z)/18:4(6Z,9Z,12Z,15Z)); catalysed by 1-Acyl-sn-glycerol-3-phosphate acyltransferase epsilon

References:
PMID 16678169, PMID 21173190, PMID 22409430, PMID 18238778, PMID 16460752, PMID 24549054, PMID 7772607, PMID 14702039, PMID 17974005